Biosynthesis of cofactors - Chondromyces crocatus (part 1 of 2)
KEGG pathway ccro01240
Organism: Chondromyces crocatus (Prokaryotes > Bacteria > Myxococcota > Chondromyces)
Derived from the reference map by orthology, which does not show that the pathway is active here.
Class: Pathway map

Menaquinone biosynthesis, chorismate (+ polyprenyl-PP) => menaquinol (module M00116, complete in this genome)
Step 1: Chorismate <=> Isochorismate (R01717, EC 5.4.4.2). Catalysed by menaquinone-specific isochorismate synthase: CMC5_043560.
Step 2: Isochorismate => 2-Succinyl-5-enolpyruvyl-6-hydroxy-3-cyclohexene-1-carboxylate. Isochorismate + 2-Oxoglutarate <=> 2-Succinyl-5-enolpyruvyl-6-hydroxy-3-cyclohexene-1-carboxylate + CO2 (R08165, EC 2.2.1.9). Catalysed by 2-succinyl-5-enolpyruvyl-6-hydroxy-3-cyclohexene-1-carboxylate synthase: menD (CMC5_043570).
Step 3: 2-Succinyl-5-enolpyruvyl-6-hydroxy-3-cyclohexene-1-carboxylate => (1R,6R)-6-Hydroxy-2-succinylcyclohexa-2,4-diene-1-carboxylate. 2-Succinyl-5-enolpyruvyl-6-hydroxy-3-cyclohexene-1-carboxylate <=> (1R,6R)-6-Hydroxy-2-succinylcyclohexa-2,4-diene-1-carboxylate + Pyruvate (R08166, EC 4.2.99.20). Catalysed by 2-succinyl-6-hydroxy-2,4-cyclohexadiene-1-carboxylate synthase: CMC5_010840.
Step 4: (1R,6R)-6-Hydroxy-2-succinylcyclohexa-2,4-diene-1-carboxylate => 2-Succinylbenzoate. 2-Succinylbenzoate + H2O <=> (1R,6R)-6-Hydroxy-2-succinylcyclohexa-2,4-diene-1-carboxylate (R04031, EC 4.2.1.113). Catalysed by o-succinylbenzoate synthase: CMC5_043590.
Step 5: 2-Succinylbenzoate => 2-Succinylbenzoyl-CoA. ATP + 2-Succinylbenzoate + CoA <=> AMP + Diphosphate + 2-Succinylbenzoyl-CoA (R04030, EC 6.2.1.26). Catalysed by o-succinylbenzoate---CoA ligase: CMC5_043600.
Step 6: 2-Succinylbenzoyl-CoA => 1,4-Dihydroxy-2-naphthoyl-CoA. 2-Succinylbenzoyl-CoA <=> 1,4-Dihydroxy-2-naphthoyl-CoA + H2O (R07263, EC 4.1.3.36). Catalysed by naphthoate synthase: CMC5_042150.
Step 7: 1,4-Dihydroxy-2-naphthoyl-CoA => 1,4-Dihydroxy-2-naphthoate. 1,4-Dihydroxy-2-naphthoyl-CoA + H2O <=> 1,4-Dihydroxy-2-naphthoate + CoA (R07262, EC 3.1.2.28). Catalysed by 1,4-dihydroxy-2-naphthoyl-CoA hydrolase: CMC5_072260.
Step 8: 1,4-Dihydroxy-2-naphthoate + all-trans-Polyprenyl diphosphate => Demethylmenaquinol. all-trans-Polyprenyl diphosphate + 1,4-Dihydroxy-2-naphthoate <=> Demethylmenaquinol + Diphosphate + CO2 (R10757, EC 2.5.1.74). Catalysed by 1,4-dihydroxy-2-naphthoate polyprenyltransferase: menA (CMC5_043580).
Step 9: Demethylmenaquinol => Menaquinol. Demethylmenaquinol + S-Adenosyl-L-methionine <=> Menaquinol + S-Adenosyl-L-homocysteine (R09736, EC 2.1.1.163). Catalysed by demethylmenaquinone methyltransferase / 2-methoxy-6-polyprenyl-1,4-benzoquinol methylase: ubiE (CMC5_043550).

NAD biosynthesis, aspartate => quinolinate => NAD (module M00115, complete in this genome)
Step 1: L-Aspartate => Iminoaspartate. L-Aspartate + Oxygen <=> Iminoaspartate + Hydrogen peroxide (R00481, EC 1.4.3.16). Catalysed by L-aspartate oxidase: nadB (CMC5_022150).
Step 2: Iminoaspartate => Quinolinate. Quinolinate + 2 H2O + Orthophosphate <=> Iminoaspartate + Glycerone phosphate (R04292, EC 2.5.1.72). Catalysed by quinolinate synthase: nadA (CMC5_010890).
Step 3: Quinolinate => Nicotinate D-ribonucleotide. Nicotinate D-ribonucleotide + Diphosphate + CO2 <=> Quinolinate + 5-Phospho-alpha-D-ribose 1-diphosphate (R03348, EC 2.4.2.19). Catalysed by nicotinate-nucleotide pyrophosphorylase (carboxylating): CMC5_060900.
Step 4: Nicotinate D-ribonucleotide => Deamino-NAD+. ATP + Nicotinate D-ribonucleotide <=> Diphosphate + Deamino-NAD+ (R03005, EC 2.7.7.18). Catalysed by nicotinate-nucleotide adenylyltransferase: nadD (CMC5_039260).
Step 5: Deamino-NAD+ => NAD+. ATP + Deamino-NAD+ + Ammonia <=> AMP + Diphosphate + NAD+ (R00189, EC 6.3.1.5). Catalysed by NAD+ synthase: CMC5_041080. Alternatively: ATP + Deamino-NAD+ + L-Glutamine + H2O <=> AMP + Diphosphate + NAD+ + L-Glutamate (R00257, EC 6.3.5.1). Catalysed by NAD+ synthase (glutamine-hydrolysing): CMC5_075010, nadE (CMC5_083050).

Pyrimidine ribonucleotide biosynthesis, UMP => UDP/UTP,CDP/CTP (module M00052, complete in this genome)
Step 1: UMP <=> UDP. ATP + UMP <=> ADP + UDP (R00158, EC 2.7.4.22). Catalysed by uridylate kinase: pyrH (CMC5_076240).
Step 2: UDP <=> UTP. ATP + UDP <=> ADP + UTP (R00156, EC 2.7.4.6). Catalysed by nucleoside-diphosphate kinase: CMC5_056350.
Step 3: UTP => CTP. ATP + UTP + Ammonia <=> ADP + Orthophosphate + CTP (R00571, EC 6.3.4.2). Catalysed by CTP synthase: pyrG (CMC5_076150). Alternatively: ATP + UTP + L-Glutamine + H2O <=> ADP + Orthophosphate + CTP + L-Glutamate (R00573, EC 6.3.4.2). Catalysed by CTP synthase: pyrG.
Step 4: CTP <=> CDP. ATP + CDP <=> ADP + CTP (R00570, EC 2.7.4.6). Catalysed by nucleoside-diphosphate kinase: CMC5_056350.

Coenzyme A biosynthesis, pantothenate => CoA (module M00120, complete in this genome)
Step 1: Pantothenate => D-4'-Phosphopantothenate. ATP + Pantothenate <=> ADP + D-4'-Phosphopantothenate (R03018, EC 2.7.1.33). Catalysed by type III pantothenate kinase: coaA (CMC5_068190).
Step 2: D-4'-Phosphopantothenate => (R)-4'-Phosphopantothenoyl-L-cysteine. CTP + D-4'-Phosphopantothenate + L-Cysteine <=> CMP + Diphosphate + (R)-4'-Phosphopantothenoyl-L-cysteine (R04231, EC 6.3.2.5). Catalysed by phosphopantothenoylcysteine decarboxylase / phosphopantothenate---cysteine ligase: CMC5_012340.
Step 3: (R)-4'-Phosphopantothenoyl-L-cysteine => Pantetheine 4'-phosphate. (R)-4'-Phosphopantothenoyl-L-cysteine <=> Pantetheine 4'-phosphate + CO2 (R03269, EC 4.1.1.36). Catalysed by phosphopantothenoylcysteine decarboxylase / phosphopantothenate---cysteine ligase: CMC5_012340.
Step 4: Pantetheine 4'-phosphate => Dephospho-CoA. ATP + Pantetheine 4'-phosphate <=> Diphosphate + Dephospho-CoA (R03035, EC 2.7.7.3). Catalysed by pantetheine-phosphate adenylyltransferase: coaD (CMC5_064950).
Step 5: Dephospho-CoA => CoA. ATP + Dephospho-CoA <=> ADP + CoA (R00130, EC 2.7.1.24). Catalysed by dephospho-CoA kinase: coaE (CMC5_049160).

Biotin biosynthesis, pimeloyl-ACP/CoA => biotin (module M00123, complete in this genome)
Step 1: Pimeloyl-[acyl-carrier protein] => 8-Amino-7-oxononanoate. Pimeloyl-[acyl-carrier protein] + L-Alanine <=> 8-Amino-7-oxononanoate + Acyl-carrier protein + CO2 (R10124, EC 2.3.1.47). Catalysed by 8-amino-7-oxononanoate synthase: kbl (CMC5_005350), CMC5_061970.
Step 2: New starting compound: Pimeloyl-CoA => 8-Amino-7-oxononanoate. Pimeloyl-CoA + L-Alanine <=> 8-Amino-7-oxononanoate + CoA + CO2 (R03210, EC 2.3.1.47). Catalysed by 8-amino-7-oxononanoate synthase: kbl, CMC5_061970.
Step 3: 8-Amino-7-oxononanoate => 7,8-Diaminononanoate. S-Adenosyl-L-methionine + 8-Amino-7-oxononanoate <=> S-Adenosyl-4-methylthio-2-oxobutanoate + 7,8-Diaminononanoate (R03231, EC 2.6.1.62). Catalysed by adenosylmethionine---8-amino-7-oxononanoate aminotransferase: bioA (CMC5_084110).
Step 4: 7,8-Diaminononanoate => Dethiobiotin. ATP + 7,8-Diaminononanoate + CO2 <=> ADP + Orthophosphate + Dethiobiotin (R03182, EC 6.3.3.3). Catalysed by dethiobiotin synthetase: CMC5_005360.
Step 5: Dethiobiotin => Biotin. Dethiobiotin + Sulfur donor + 2 S-Adenosyl-L-methionine + 2 e- + 2 H+ <=> Biotin + 2 L-Methionine + 2 5'-Deoxyadenosine (R01078, EC 2.8.1.6). Catalysed by biotin synthase: bioB (CMC5_051850).

Adenine ribonucleotide biosynthesis, IMP => ADP,ATP (module M00049, complete in this genome)
Step 1: IMP => N6-(1,2-Dicarboxyethyl)-AMP. GTP + IMP + L-Aspartate <=> GDP + Orthophosphate + N6-(1,2-Dicarboxyethyl)-AMP (R01135, EC 6.3.4.4). Catalysed by adenylosuccinate synthase: purA (CMC5_010330), CMC5_024200, CMC5_060070.
Step 2: N6-(1,2-Dicarboxyethyl)-AMP => AMP. N6-(1,2-Dicarboxyethyl)-AMP <=> Fumarate + AMP (R01083, EC 4.3.2.2). Catalysed by adenylosuccinate lyase: purB (CMC5_006150).
Step 3: AMP => ADP. ATP + AMP <=> 2 ADP (R00127, EC 2.7.4.3). Catalysed by adenylate kinase: adK (CMC5_007590).
Step 4: ADP => ATP. ATP + NDP <=> ADP + Nucleoside triphosphate (R00331, EC 2.7.4.6). Catalysed by nucleoside-diphosphate kinase: CMC5_056350.

C1-unit interconversion, prokaryotes (module M00140, complete in this genome)
Step 1: Tetrahydrofolate => 5,10-Methylenetetrahydrofolate. 5,10-Methylenetetrahydrofolate + Glycine + H2O <=> Tetrahydrofolate + L-Serine (R00945, EC 2.1.2.1). Catalysed by glycine hydroxymethyltransferase: glyA (CMC5_069780).
Step 2: 5,10-Methylenetetrahydrofolate <=> 5,10-Methenyltetrahydrofolate. 5,10-Methylenetetrahydrofolate + NADP+ <=> 5,10-Methenyltetrahydrofolate + NADPH (R01220, EC 1.5.1.5). Catalysed by methylenetetrahydrofolate dehydrogenase (NADP+) / methenyltetrahydrofolate cyclohydrolase: CMC5_049210.
Step 3: 5,10-Methenyltetrahydrofolate <=> 10-Formyltetrahydrofolate. 5,10-Methenyltetrahydrofolate + H2O <=> 10-Formyltetrahydrofolate + H+ (R01655, EC 3.5.4.9). Catalysed by methylenetetrahydrofolate dehydrogenase (NADP+) / methenyltetrahydrofolate cyclohydrolase: CMC5_049210.
Step 4: 10-Formyltetrahydrofolate => Tetrahydrofolate. Tetrahydrofolate + Formate + ATP <=> ADP + Orthophosphate + 10-Formyltetrahydrofolate (R00943, EC 6.3.4.3). Catalysed by formate--tetrahydrofolate ligase: fhs (CMC5_039310).

Lipoic acid biosynthesis, plants and bacteria, octanoyl-ACP => dihydrolipoyl-E2/H (module M00881, complete in this genome)
Step 1: Octanoyl-[acp] => [Lipoyl-carrier protein E2]-N6-octanoyl-L-lysine. Octanoyl-[acp] + Lipoyl-carrier protein E2 <=> [Lipoyl-carrier protein E2]-N6-octanoyl-L-lysine + Acyl-carrier protein (R12427, EC 2.3.1.181). Catalysed by lipoyl(octanoyl) transferase: lipB (CMC5_060990).
Step 2: [Lipoyl-carrier protein E2]-N6-octanoyl-L-lysine => Enzyme N6-(dihydrolipoyl)lysine. [Lipoyl-carrier protein E2]-N6-octanoyl-L-lysine + [Fe-S] cluster scaffold protein carrying a [4Fe-4S]2+ cluster + 2 S-Adenosyl-L-methionine + 2 Reduced [2Fe-2S] ferredoxin + 8 H+ <=> Enzyme N6-(dihydrolipoyl)lysine + [Fe-S] cluster scaffold protein + 2 Hydrogen sulfide + 4 Fe2+ + 2 L-Methionine + 2 5'-Deoxyadenosine + 2 Oxidized [2Fe-2S] ferredoxin (R12423, EC 2.8.1.8). Catalysed by lipoyl synthase: lipA (CMC5_066660).
Step 3: From the substrate of step 1: Octanoyl-[acp] => [Glycine cleavage system H]-N6-octanoyl-L-lysine. Octanoyl-[acp] + Glycine cleavage system H <=> [Glycine cleavage system H]-N6-octanoyl-L-lysine + Acyl-carrier protein (R12428, EC 2.3.1.181). Catalysed by lipoyl(octanoyl) transferase: lipB.
Step 4: [Glycine cleavage system H]-N6-octanoyl-L-lysine => Dihydrolipoylprotein. [Glycine cleavage system H]-N6-octanoyl-L-lysine + [Fe-S] cluster scaffold protein carrying a [4Fe-4S]2+ cluster + 2 S-Adenosyl-L-methionine + 2 Reduced [2Fe-2S] ferredoxin + 8 H+ <=> Dihydrolipoylprotein + [Fe-S] cluster scaffold protein + 2 Hydrogen sulfide + 4 Fe2+ + 2 L-Methionine + 2 5'-Deoxyadenosine + 2 Oxidized [2Fe-2S] ferredoxin (R12424, EC 2.8.1.8). Catalysed by lipoyl synthase: lipA.

Glutathione biosynthesis, glutamate => glutathione (module M00118, complete in this genome)
Step 1: L-Glutamate => gamma-L-Glutamyl-L-cysteine. ATP + L-Glutamate + L-Cysteine <=> ADP + Orthophosphate + gamma-L-Glutamyl-L-cysteine (R00894, EC 6.3.2.2). Catalysed by glutamate---cysteine ligase: gshA (CMC5_074030).
Step 2: gamma-L-Glutamyl-L-cysteine => Glutathione. ATP + gamma-L-Glutamyl-L-cysteine + Glycine <=> ADP + Orthophosphate + Glutathione (R00497, EC 6.3.2.3). Catalysed by glutathione synthase: gshB (CMC5_081980).

Heme biosynthesis, plants and bacteria, glutamate => heme (module M00121, partly present)
Step 1: L-Glutamate => L-Glutamyl-tRNA(Glu). tRNA(Glu) + L-Glutamate + ATP <=> L-Glutamyl-tRNA(Glu) + Diphosphate + AMP (R05578, EC 6.1.1.17). Catalysed by glutamyl-tRNA synthetase: gltX (CMC5_014360).
Step 2: L-Glutamyl-tRNA(Glu) => (S)-4-Amino-5-oxopentanoate. L-Glutamyl-tRNA(Glu) + NADPH + H+ <=> (S)-4-Amino-5-oxopentanoate + tRNA(Glu) + NADP+ (R04109, EC 1.2.1.70). Catalysed by glutamyl-tRNA reductase: hemA (CMC5_065780).
Step 3: (S)-4-Amino-5-oxopentanoate => 5-Aminolevulinate. 5-Aminolevulinate <=> (S)-4-Amino-5-oxopentanoate (R02272, EC 5.4.3.8). Catalysed by glutamate-1-semialdehyde 2,1-aminomutase: hemL (CMC5_011930).
Step 4: 5-Aminolevulinate => Porphobilinogen. 2 5-Aminolevulinate <=> Porphobilinogen + 2 H2O (R00036, EC 4.2.1.24). Catalysed by porphobilinogen synthase: hemB (CMC5_000220).
Step 5: Porphobilinogen => Hydroxymethylbilane. 4 Porphobilinogen + H2O <=> Hydroxymethylbilane + 4 Ammonia (R00084, EC 2.5.1.61). Catalysed by hydroxymethylbilane synthase: hemC (CMC5_065770).
Step 6: Hydroxymethylbilane => Uroporphyrinogen III. Hydroxymethylbilane <=> Uroporphyrinogen III + H2O (R03165, EC 4.2.1.75). Catalysed by uroporphyrinogen-III synthase: hemD (CMC5_072470); uroporphyrinogen III methyltransferase / synthase: cobA (CMC5_000180).
Step 7: Uroporphyrinogen III => Coproporphyrinogen III. Uroporphyrinogen III <=> Coproporphyrinogen III + 4 CO2 (R03197, EC 4.1.1.37). Catalysed by uroporphyrinogen decarboxylase: hemE (CMC5_001030).
Step 8: Coproporphyrinogen III => Protoporphyrinogen IX. Reaction R03220 or R06895. No gene is listed for this step.
Step 9: Protoporphyrinogen IX => Protoporphyrin. Protoporphyrinogen IX + 3 Oxygen <=> Protoporphyrin + 3 Hydrogen peroxide (R03222, EC 1.3.3.4). Catalysed by protoporphyrinogen/coproporphyrinogen III oxidase: hemG (CMC5_001040). Alternatively: Protoporphyrinogen IX + 3 Acceptor <=> Protoporphyrin + 3 Reduced acceptor (R12605, EC 1.3.99.-). Catalysed by protoporphyrinogen IX oxidase: CMC5_072400.
Step 10: Protoporphyrin => Heme. Protoporphyrin + Fe2+ <=> Heme + 2 H+ (R00310, EC 4.98.1.1). Catalysed by protoporphyrin/coproporphyrin ferrochelatase: CMC5_023780.

Riboflavin biosynthesis, plants and bacteria, GTP => riboflavin/FMN/FAD (module M00125, partly present)
Step 1: GTP => 2,5-Diamino-6-(5-phospho-D-ribosylamino)pyrimidin-4(3H)-one. GTP + 4 H2O <=> Formate + 2,5-Diamino-6-(5-phospho-D-ribosylamino)pyrimidin-4(3H)-one + 2 Orthophosphate (R00425, EC 3.5.4.25). Catalysed by GTP cyclohydrolase II: CMC5_013430, ribA (CMC5_034040); 3,4-dihydroxy 2-butanone 4-phosphate synthase / GTP cyclohydrolase II: ribB (CMC5_076350).
Step 2: 2,5-Diamino-6-(5-phospho-D-ribosylamino)pyrimidin-4(3H)-one => 5-Amino-6-(5'-phosphoribosylamino)uracil. 2,5-Diamino-6-(5-phospho-D-ribosylamino)pyrimidin-4(3H)-one + H2O <=> 5-Amino-6-(5'-phosphoribosylamino)uracil + Ammonia (R03459, EC 3.5.4.26). Catalysed by diaminohydroxyphosphoribosylaminopyrimidine deaminase / 5-amino-6-(5-phosphoribosylamino)uracil reductase: CMC5_041200.
Step 3: 5-Amino-6-(5'-phosphoribosylamino)uracil => 5-Amino-6-(5'-phospho-D-ribitylamino)uracil. 5-Amino-6-(5'-phospho-D-ribitylamino)uracil + NADP+ <=> 5-Amino-6-(5'-phosphoribosylamino)uracil + NADPH + H+ (R03458, EC 1.1.1.193). Catalysed by diaminohydroxyphosphoribosylaminopyrimidine deaminase / 5-amino-6-(5-phosphoribosylamino)uracil reductase: CMC5_041200.
Step 4: 5-Amino-6-(5'-phospho-D-ribitylamino)uracil => 5-Amino-6-(1-D-ribitylamino)uracil. Reaction R07280. No gene is listed for this step.
Step 5: New starting compound: D-Ribulose 5-phosphate => L-3,4-Dihydroxybutan-2-one 4-phosphate. D-Ribulose 5-phosphate <=> L-3,4-Dihydroxybutan-2-one 4-phosphate + Formate (R07281, EC 4.1.99.12). Catalysed by 3,4-dihydroxy 2-butanone 4-phosphate synthase / GTP cyclohydrolase II: ribB.
Step 6: 5-Amino-6-(1-D-ribitylamino)uracil + L-3,4-Dihydroxybutan-2-one 4-phosphate => 6,7-Dimethyl-8-(D-ribityl)lumazine. 5-Amino-6-(1-D-ribitylamino)uracil + L-3,4-Dihydroxybutan-2-one 4-phosphate <=> 6,7-Dimethyl-8-(D-ribityl)lumazine + 2 H2O + Orthophosphate (R04457, EC 2.5.1.78). Catalysed by 6,7-dimethyl-8-ribityllumazine synthase: ribH (CMC5_076360).
Step 7: 6,7-Dimethyl-8-(D-ribityl)lumazine => Riboflavin. 2 6,7-Dimethyl-8-(D-ribityl)lumazine <=> Riboflavin + 5-Amino-6-(1-D-ribitylamino)uracil (R00066, EC 2.5.1.9). Catalysed by riboflavin synthase: ribE (CMC5_076340).
Step 8: Riboflavin => FMN. ATP + Riboflavin <=> ADP + FMN (R00549, EC 2.7.1.26). Catalysed by riboflavin kinase / FMN adenylyltransferase: ribF (CMC5_070320).
Step 9: FMN => FAD. ATP + FMN <=> Diphosphate + FAD (R00161, EC 2.7.7.2). Catalysed by riboflavin kinase / FMN adenylyltransferase: ribF.

Heme biosynthesis, bacteria, glutamyl-tRNA => coproporphyrin III => heme (module M00926, partly present)
Step 1: L-Glutamyl-tRNA(Glu) => (S)-4-Amino-5-oxopentanoate. Reaction R04109 (hemA), as in step 2 of module M00121.
Step 2: (S)-4-Amino-5-oxopentanoate => 5-Aminolevulinate. Reaction R02272 (hemL), as in step 3 of module M00121.
Step 3: 5-Aminolevulinate => Porphobilinogen. Reaction R00036 (hemB), as in step 4 of module M00121.
Step 4: Porphobilinogen => Hydroxymethylbilane. Reaction R00084 (hemC), as in step 5 of module M00121.
Step 5: Hydroxymethylbilane => Uroporphyrinogen III. Reaction R03165 (hemD, cobA), as in step 6 of module M00121.
Step 6: Uroporphyrinogen III => Coproporphyrinogen III. Reaction R03197 (hemE), as in step 7 of module M00121.
Step 7: Coproporphyrinogen III => Coproporphyrin III. Coproporphyrinogen III + 3 Oxygen <=> Coproporphyrin III + 3 Hydrogen peroxide (R04178, EC 1.3.3.15). Catalysed by protoporphyrinogen/coproporphyrinogen III oxidase: hemG.
Step 8: Coproporphyrin III => Fe-coproporphyrin III. Fe-coproporphyrin III + 2 H+ <=> Coproporphyrin III + Fe2+ (R11329, EC 4.99.1.9). Catalysed by protoporphyrin/coproporphyrin ferrochelatase: CMC5_023780.
Step 9: Fe-coproporphyrin III => Heme. Reaction R11522. No gene is listed for this step.

Siroheme biosynthesis, glutamyl-tRNA => siroheme (module M00846, partly present)
Step 1: L-Glutamyl-tRNA(Glu) => (S)-4-Amino-5-oxopentanoate. Reaction R04109 (hemA), as in step 2 of module M00121.
Step 2: (S)-4-Amino-5-oxopentanoate => 5-Aminolevulinate. Reaction R02272 (hemL), as in step 3 of module M00121.
Step 3: 5-Aminolevulinate => Porphobilinogen. Reaction R00036 (hemB), as in step 4 of module M00121.
Step 4: Porphobilinogen => Hydroxymethylbilane. Reaction R00084 (hemC), as in step 5 of module M00121.
Step 5: Hydroxymethylbilane => Uroporphyrinogen III. Reaction R03165 (hemD, cobA), as in step 6 of module M00121.
Step 6: Uroporphyrinogen III => Precorrin 2. 2 S-Adenosyl-L-methionine + Uroporphyrinogen III <=> 2 S-Adenosyl-L-homocysteine + Precorrin 2 (R03194, EC 2.1.1.107). Catalysed by uroporphyrinogen III methyltransferase / synthase: cobA.
Step 7: Precorrin 2 => Sirohydrochlorin. Precorrin 2 + NAD+ <=> Sirohydrochlorin + NADH + H+ (R03947, EC 1.3.1.76). Catalysed by precorrin-2 dehydrogenase: CMC5_015270.
Step 8: Sirohydrochlorin => Siroheme. Reaction R02864. No gene is listed for this step.

De novo pyrimidine biosynthesis, glutamine (+ PRPP) => UMP (module M00051, partly present)
Step 1: L-Glutamine => Carbamoyl phosphate. 2 ATP + L-Glutamine + HCO3- + H2O <=> 2 ADP + Orthophosphate + L-Glutamate + Carbamoyl phosphate (R00575, EC 6.3.5.5). Catalysed by carbamoyl-phosphate synthase large subunit: carB (CMC5_038620); carbamoyl-phosphate synthase small subunit: carA (CMC5_038630).
Step 2: Carbamoyl phosphate => N-Carbamoyl-L-aspartate. Carbamoyl phosphate + L-Aspartate <=> Orthophosphate + N-Carbamoyl-L-aspartate (R01397, EC 2.1.3.2). Catalysed by aspartate carbamoyltransferase catalytic subunit: CMC5_041100.
Step 3: N-Carbamoyl-L-aspartate => (S)-Dihydroorotate. (S)-Dihydroorotate + H2O <=> N-Carbamoyl-L-aspartate (R01993, EC 3.5.2.3). Catalysed by dihydroorotase: pyrC (CMC5_052060).
Step 4: (S)-Dihydroorotate => Orotate. (S)-Dihydroorotate + Quinone <=> Orotate + Hydroquinone (R01868, EC 1.3.5.2). Catalysed by dihydroorotate dehydrogenase: CMC5_040040.
Step 5: Orotate + 5-Phospho-alpha-D-ribose 1-diphosphate => Orotidine 5'-phosphate. Orotidine 5'-phosphate + Diphosphate <=> Orotate + 5-Phospho-alpha-D-ribose 1-diphosphate (R01870, EC 2.4.2.10). Catalysed by orotate phosphoribosyltransferase: pyrE (CMC5_013070).
Step 6: Orotidine 5'-phosphate => UMP. Orotidine 5'-phosphate <=> UMP + CO2 (R00965, EC 4.1.1.23). Catalysed by orotidine-5'-phosphate decarboxylase: pyrF (CMC5_046330).
